A KEGG organism pathway
Organism: Escherichia coli 55989 (EAEC) (Prokaryotes > Bacteria > Enterobacteria > Escherichia)
Derived from the reference map by orthology, which does not show that the pathway is active here.

## Reactions
  Palmitoyl-CoA => 3-Dehydrosphinganine. Palmitoyl-CoA + L-Serine <=> 3-Dehydrosphinganine + CoA + CO2 (R01281, EC 2.3.1.50). Catalysed by serine palmitoyltransferase: EC55989_3394.
  Digalactosylceramide => Galactosylceramide. Digalactosylceramide + H2O <=> Galactosylceramide + D-Galactose (R04019, EC 3.2.1.22). Catalysed by alpha-galactosidase: melA (EC55989_4610).
  Lactosylceramide => Glucosylceramide. Lactosylceramide + H2O <=> Glucosylceramide + D-Galactose (R03355, EC 3.2.1.23). Catalysed by beta-galactosidase: lacZ (EC55989_0351).
  alpha-D-Galactosyl-(1->4)-beta-D-galactosyl-(1->4)-beta-D-glucosyl-(1<->1)-ceramide => Lactosylceramide. alpha-D-Galactosyl-(1->4)-beta-D-galactosyl-(1->4)-beta-D-glucosyl-(1<->1)-ceramide + H2O <=> D-Galactose + Lactosylceramide (R03618, EC 3.2.1.22). Catalysed by alpha-galactosidase: melA.

The pathway described above: Sphingolipid metabolism - Escherichia coli 55989 (EAEC)
KEGG pathway eck00600
Class: Metabolism > Lipid metabolism
